. (ModelSEED/MicrobiomeNotebooks): Alanine, aspartate and glutamate metabolism
Organism: Holdemanella biformis DSM 3989
14 reactions and 25 genes.
The model file names no subsystems; reactions are grouped by the subsystem or pathway that their identifiers have in BiGG, VMH, KEGG or MetaCyc, so a group may be only a fragment of its pathway.

reaction | equation | compartment | EC | gene rule | PMID
Carbon-dioxide:ammonia ligase (ADP-forming,carbamate-phosphorylating) | H2O + 2 ATP + CO2 + NH3 => 2 ADP + Phosphate + 3 H+ + Carbamoylphosphate | cytosol | 6.3.4.16, 6.3.4.16- | KJCAKO_04150 | -
L-Alanine:glyoxylate aminotransferase | L-Alanine + Glyoxalate => Pyruvate + Glycine | cytosol | 2.6.1.44 | - | -
L-Aspartic acid:oxygen oxidoreductase (deaminating) | H2O + O2 + L-Aspartate => NH3 + H2O2 + Oxaloacetate | cytosol | 1.4.3.16, 1.4.3.2 | KJCAKO_07595 | -
L-Aspartate:2-oxoglutarate aminotransferase | 2-Oxoglutarate + L-Aspartate <=> L-Glutamate + Oxaloacetate | cytosol | 2.6.1.1 | KJCAKO_05620 or KJCAKO_08045 or KJCAKO_08320 or KJCAKO_08335 or KJCAKO_09965 or KJCAKO_11185 or KJCAKO_08045 | -
L-glutamine:D-fructose-6-phosphate isomerase (deaminating) | L-Glutamine + D-fructose-6-phosphate <=> L-Glutamate + D-Glucosamine phosphate | cytosol | 2.6.1.16 | KJCAKO_09875 | -
L-Glutamate:ammonia ligase (ADP-forming) | ATP + NH3 + L-Glutamate => ADP + Phosphate + L-Glutamine + H+ | cytosol | 6.3.1.2 | KJCAKO_04155 or KJCAKO_04345 or KJCAKO_04340 or KJCAKO_04345 | -
L-aspartate:L-glutamine amido-ligase (AMP-forming) | H2O + ATP + L-Aspartate + L-Glutamine => PPi + AMP + L-Glutamate + 2 H+ + L-Asparagine | cytosol | 6.3.5.4 | KJCAKO_04350 | -
L-Glutamate:NADP+ oxidoreductase (deaminating) | H2O + NADP + L-Glutamate <=> NADPH + NH3 + 2-Oxoglutarate + H+ | cytosol | 1.4.1.3, 1.4.1.4 | KJCAKO_06765 or KJCAKO_04360 or KJCAKO_02915 or KJCAKO_04355 or KJCAKO_11275 | -
L-Glutamate:NADP+ oxidoreductase (transaminating) | NADP + 2 L-Glutamate <=> NADPH + 2-Oxoglutarate + L-Glutamine + H+ | cytosol | 1.4.1.13 | (KJCAKO_02915 or KJCAKO_04355 or KJCAKO_11275) and KJCAKO_04360 | -
L-Glutamine amidohydrolase | H2O + L-Glutamine => NH3 + L-Glutamate | cytosol | 3.5.1.2, 3.5.1.38, 6.3.5.4 | (KJCAKO_10595 or KJCAKO_10630) and KJCAKO_05695 and (KJCAKO_10590 or KJCAKO_10625) | -
L-Asparagine amidohydrolase | H2O + L-Asparagine => NH3 + L-Aspartate | cytosol | 3.5.1.1, 3.5.1.38 | KJCAKO_07630 | -
L-Aspartate:ammonia ligase (AMP-forming) | ATP + NH3 + L-Aspartate => PPi + AMP + 2 H+ + L-Asparagine | cytosol | 6.3.1.1, 6.3.5.4 | KJCAKO_12060 | -
L-Citrulline:L-aspartate ligase (AMP-forming) | ATP + L-Aspartate + Citrulline => PPi + AMP + 2 H+ + L-Argininosuccinate | cytosol | 6.3.4.5 | - | -
2-(Nomega-L-arginino)succinate arginine-lyase (fumarate-forming) | L-Argininosuccinate => L-Arginine + Fumarate | cytosol | 4.3.2.1 | - | -